Terpenoid backbone biosynthesis in Lactobacillus sp. UMNPBX13
Subsystem of Lactobacillus sp. UMNPBX13 (Tjmoutinho/Lactobacillus), a genome-scale metabolic model of Lactobacillus sp. UMNPBX13. It holds 9 reactions and 8 genes.
The model file names no subsystems; reactions are grouped by the subsystem or pathway that their identifiers have in BiGG, VMH, KEGG or MetaCyc, so a group may be only a fragment of its pathway.

1. ATP:(R)-mevalonate 5-phosphotransferase, EC 2.7.1.36
   ATP + Mevalonic acid ⇌ ADP + H+ + 5-phosphomevalonate  (cytosol)
   Genes: 2042034_._3_._peg_._1353 or 2042034_._3_._peg_._449

2. ATP:(R)-5-phosphomevalonate phosphotransferase, EC 2.7.4.2
   ATP + H+ + 5-phosphomevalonate ⇌ ADP + 5-diphosphomevalonate  (cytosol)
   Genes: 2042034_._3_._peg_._1355

3. ATP:(R)-5-diphosphomevalonate carboxy-lyase (adding ATP; isopentenyl-diphosphate-forming), EC 4.1.1.33
   ATP + 5-diphosphomevalonate → ADP + Phosphate + CO2 + Isopentenyldiphosphate  (cytosol)
   Genes: 2042034_._3_._peg_._1354

4. Isopentenyl-diphosphate delta3-delta2-isomerase, EC 5.3.3.2
   Isopentenyldiphosphate ⇌ DMAPP  (cytosol)
   Genes: 2042034_._3_._peg_._1356

5. Dimethylallyl-diphosphate:isopentenyl-diphosphate, EC 2.5.1.1
   Isopentenyldiphosphate + DMAPP → PPi + H+ + Geranyldiphosphate  (cytosol)
   Genes: 2042034_._3_._peg_._2134

6. Geranyl-diphosphate:isopentenyl-diphosphate geranyltrans-transferase, EC 2.5.1.10
   Isopentenyldiphosphate + Geranyldiphosphate → PPi + H+ + Farnesyldiphosphate  (cytosol)
   Genes: 2042034_._3_._peg_._2134 or 2042034_._3_._peg_._2134

7. Undecaprenyl diphosphate synthase, EC 2.5.1.31
   8 Isopentenyldiphosphate + Farnesyldiphosphate ⇌ 8 PPi + 8 H+ + Bactoprenyl diphosphate  (cytosol)
   Genes: 2042034_._3_._peg_._1256

8. (2E,6E)-farnesyl-diphosphate:isopentenyl-diphosphate farnesyltranstransferase (adding 3 isopentenyl units), EC 2.5.1.83
   3 Isopentenyldiphosphate + Farnesyldiphosphate → 3 PPi + 3 H+ + all-trans-Hexaprenyl diphosphate  (cytosol)

9. (R)-Mevalonate:NAD+ oxidoreductase (CoA-acetylating), EC 1.1.1.88
   2 NAD + CoA + Mevalonic acid ⇌ 2 NADH + 2 H+ + HMG-CoA  (cytosol)
   Genes: 2042034_._3_._peg_._786